Merged_Matrix_Aarash_Sampling (opencobra/cobratoolbox): genome-scale metabolic model of Escherichia coli str. K-12 substr. MG1655
File Merged_Matrix_Aarash_Sampling.mat in the GitHub repository opencobra/cobratoolbox.

The model has 24387 reactions, 20878 metabolites and 225 genes. Metabolites by compartment: unstated 19525, mitochondrion 605, aa 604, extracellular space 95, a 16, boundary 16, compartment p 8, me 5, ac 3, 4Fe-4S 1.
The model file names no subsystems; reactions are grouped by the subsystem or pathway that their identifiers have in BiGG, VMH, KEGG or MetaCyc, so a group may be only a fragment of its pathway.

Subsystems (reactions, genes):
- Reactions with no subsystem: 21493, 207
- Transport: 2042, 20
- Exchange and demand reactions: 820, 0
- Exchange/demand reaction: 17, 0
- Transport, extracellular: 11, 0
- Alanine and Aspartate Metabolism: 1, 0
- Biomass and maintenance functions: 1, 0
- Arginine and proline metabolism: 1, 0
- Transport of unknown mechanism: 1, 0

Biomass reaction Biomass_Ecoli_core_N (w/ GAM): 3747.8 Acetyl-CoA + 55703 ATP C10H12N5O13P3 + 55703 H2O + 3547 Nicotinamide adenine dinucleotide + 18225 Nicotinamide adenine dinucleotide phosphate - reduced + 1496 3pg + 1078.9 akg + 361 e4p + 70.9 f6p + 129 g3p + 205 g6p + 1786.7 oaa + 519.1 pep + 2832.8 pyr + 897.7 r5p => 55703 ADP C10H12N5O10P2 + 3747.8 Coenzyme A + 41025 H+ + 3547 Nicotinamide adenine dinucleotide - reduced + 18225 Nicotinamide adenine dinucleotide phosphate + 55703 Phosphate